Gut microbiome atlas model msp_1327: Streptomycin biosynthesis
Organism: Peptostreptococcus stomatis (metagenomic species pangenome msp_1327)
3 reactions.
The model file names no subsystems; reactions are grouped by the subsystem or pathway that their identifiers have in BiGG, VMH, KEGG or MetaCyc, so a group may be only a fragment of its pathway.

- ATP + D-Glucose -> ADP + D-glucose-6-phosphate in the cytosol. ATP:D-glucose 6-phosphotransferase (EC 2.7.1.1, 2.7.1.2), no gene assigned.
- H2O + Inositol 3-phosphate -> Phosphate + H+ + L-Inositol in the cytosol. 1D-myo-Inositol 3-phosphate phosphahydrolase (EC 3.1.3.25), no gene assigned.
- dTDPglucose -> H2O + dTDP-4-oxo-6-deoxy-D-glucose in the cytosol. dTDPglucose 4,6-hydro-lyase (EC 4.2.1.46), no gene assigned.